Histidine metabolism in Homo sapiens
Subsystem of Generic genome-scale metabolic model of Homo sapiens (QuantitativeBiology/ai-hackathon-humangem), a genome-scale metabolic model of Homo sapiens. It holds 20 reactions and 43 genes.

1. N-alpha-acetyltransferase 10, NatA catalytic subunit (acetylcarnosine), EC 2.3.1.255
   acetylcarnosine + CoA + H+ ⇌ acetyl-CoA + carnosine  (cytosol)
   Genes: NAA10
   Evidence: PMID 9916263, 11390029, 1127438

2. very-long-chain 3-oxoacyl-CoA synthase (acetyl-CoA), EC 2.3.1.199
   acetyl-CoA + S-[2-carboxy-1-(1H-imidazol-4-yl)ethyl]-L-cysteine → CoA + H+ + N-acetyl-S-[2-carboxy-1-(1H-imidazol-4-yl)ethyl]-L-cysteine  (cytosol)
   Genes: ELOVL1 or ELOVL3 or ELOVL7 or ELOVL2
   Evidence: PMID 8898873, 11669511

3. N-acetyl-S-[2-carboxy-1-(1H-imidazol-4-yl)ethyl]-L-cysteine hydrolysis, EC 3.5.1.-
   H2O + N-acetyl-S-[2-carboxy-1-(1H-imidazol-4-yl)ethyl]-L-cysteine ⇌ acetate + S-[2-carboxy-1-(1H-imidazol-4-yl)ethyl]-L-cysteine  (cytosol)
   Genes: SIRT2 or SIRT6 or SIRT1 or SIRT5 or OARD1 or ACY3 or MACROD1 or NAAA or SIRT3 or NTAN1 or MACROD2 or SIRT7
   Evidence: PMID 11669511, 8898873

4. S-[2-carboxy-1-(1H-imidazol-4-yl)ethyl]glutathione hydrolysis, EC 3.5.1.-
   2 H2O + S-[2-carboxy-1-(1H-imidazol-4-yl)ethyl]glutathione ⇌ glutamate + glycine + S-[2-carboxy-1-(1H-imidazol-4-yl)ethyl]-L-cysteine  (cytosol)
   Genes: SIRT6 or SIRT1 or SIRT5 or OARD1 or ACY3 or MACROD1 or SIRT3 or NTAQ1 or NTAN1 or SIRT7

5. 5-Formiminotetrahydrofolate:L-glutamate N-formiminotransferase, EC 2.1.2.5
   5-formiminotetrahydrofolate + glutamate ⇌ H+ + N-formimino-L-glutamate + THF  (cytosol)
   Genes: FTCD
   Evidence: PMID 10773664, 13672973, 14697341, 15272307, 7050870, 9677387

6. S-[2-carboxy-1-(1H-imidazol-4-yl)ethyl]-L-cysteine hydrolysis, EC 3.5.1.-
   H2O + S-[2-carboxy-1-(1H-imidazol-4-yl)ethyl]-L-cysteine → NH4+ + S-[2-carboxy-1-(1H-imidazol-4-yl)ethyl]-3-thiolactate  (cytosol)
   Genes: SIRT2 or SIRT6 or SIRT1 or SIRT5 or OARD1 or ACY3 or NTAQ1 or NTAN1 or SIRT7
   Evidence: PMID 11669511

7. Imidazole acetaldehyde:NAD+ oxidoreductase, EC 1.2.1.4, 1.2.1.5
   H2O + imidazole-4-acetaldehyde + NAD+ → 2 H+ + imidazole-4-acetate + NADH  (mitochondria)
   Genes: ALDH2 or ALDH1B1 or ALDH7A1

8. L-histidine carboxy-lyase (histamine-forming), EC 4.1.1.22, 4.1.1.28
   H+ + histidine → CO2 + histamine  (cytosol)
   Genes: HDC
   Evidence: PMID 11513473, 6778871

9. S-Adenosyl-L-methionine:histamine N-tele-methyltransferase, EC 2.1.1.8
   histamine + SAM → H+ + N-methylhistamine + SAH  (cytosol)
   Genes: HNMT

10. N-methylhistamine:oxygen oxidoreductase (deaminating), EC 1.4.3.4
   H2O + N-methylhistamine + O2 → H+ + H2O2 + methylimidazole-acetaldehyde + NH3  (cytosol)
   Genes: AOC1 or MAOB or AOC3 or AOC2 or MAOA

11. 3-Methylimidazole acetaldehyde:NAD+ oxidoreductase, EC 1.2.1.5
   H2O + methylimidazole-acetaldehyde + NAD+ → 2 H+ + methylimidazoleacetic acid + NADH  (cytosol)
   Genes: ALDH3B1 or ALDH3A1 or ALDH3B2 or ALDH1A3

12. amine oxidase copper containing (histamine), EC 1.4.3.21, 1.4.3.22
   H2O + histamine + O2 → H+ + H2O2 + imidazole-4-acetaldehyde + NH3  (cytosol)
   Genes: AOC1 or AOC3 or AOC2

13. Imidazole acetaldehyde:NAD+ oxidoreductase, EC 1.2.1.3
   H2O + imidazole-4-acetaldehyde + NAD+ → 2 H+ + imidazole-4-acetate + NADH  (cytosol)
   Genes: ALDH3A2 or ALDH2 or ALDH1B1 or ALDH9A1 or ALDH7A1

14. L-histidine ammonia-lyase (urocanate-forming), EC 4.3.1.3
   histidine → H+ + NH3 + urocanate  (cytosol)
   Genes: HAL
   Evidence: PMID 9432011

15. 4,5-Dihydro-4-oxo-5-imidazolepropanoate hydro-lyase, EC 4.2.1.49
   H2O + urocanate → 4-imidazolone-5-propanoate  (cytosol)
   Genes: UROC1
   Evidence: PMID 14702039

16. 4-imidazolone-5-propanoate amidohydrolase, EC 3.5.2.7
   4-imidazolone-5-propanoate + H2O → H+ + N-formimino-L-glutamate  (cytosol)
   Genes: AMDHD1
   Evidence: PMID 13739526, 13914653

17. GSH to S-[2-carboxy-1-(1H-imidazol-4-yl)ethyl]glutathione conversion, EC 2.5.1.-
   GSH + urocanate ⇌ S-[2-carboxy-1-(1H-imidazol-4-yl)ethyl]glutathione  (cytosol)
   Genes: ARID4B or UBIAD1
   Evidence: PMID 11669511

18. Formation of homocarnosine, EC 6.3.2.11
   4-aminobutyrate + ATP + histidine → AMP + H+ + homocarnosine + PPi  (cytosol)
   Genes: CARNS1
   Evidence: PMID 448355, 487087

19. Hydrolysis of homocarnosine, EC 3.4.13.18, 3.4.13.20
   H2O + homocarnosine → 4-aminobutyrate + histidine  (cytosol)
   Genes: CNDP2 or CNDP1
   Evidence: PMID 2334521, 4026801

20. Formation of Methyl-Histidine, EC 2.1.1.-
   histidine + SAM ⇌ H+ + SAH + 3-Methylhistidine  (cytosol)
   Evidence: PMID 21962087